Cardiolipin Biosynthesis CL(13:0/i-16:0/19:0/23:0) (SMP0198068)

Organism: Homo sapiens
Category: Metabolite Pathway / Metabolic

Summary:
Cardiolipin (CL) is an important component of the inner mitochondrial membrane where it constitutes about 20% of the total lipid composition. It is essential for the optimal function of numerous enzymes that are involved in mitochondrial energy metabolism (Wikipedia). Cardiolipin biosynthesis occurs mainly in the mitochondria, but there also exists an alternative synthesis route for CDP-diacylglycerol that takes place in the endoplasmic reticulum. This second route may supplement this pathway. All membrane-localized enzymes are coloured dark green in the image. First, dihydroxyacetone phosphate (or glycerone phosphate) from glycolysis is used by the cytosolic enzyme glycerol-3-phosphate dehydrogenase [NAD(+)] to synthesize sn-glycerol 3-phosphate. Second, the mitochondrial outer membrane enzyme glycerol-3-phosphate acyltransferase esterifies an acyl-group to the sn-1 position of sn-glycerol 3-phosphate to form 1-acyl-sn-glycerol 3-phosphate (lysophosphatidic acid or LPA). Third, the enzyme 1-acyl-sn-glycerol-3-phosphate acyltransferase converts LPA into phosphatidic acid (PA or 1,2-diacyl-sn-glycerol 3-phosphate) by esterifying an acyl-group to the sn-2 position of the glycerol backbone. PA is then transferred to the inner mitochondrial membrane to continue cardiolipin synthesis. Fourth, magnesium-dependent phosphatidate cytidylyltransferase catalyzes the conversion of PA into CDP-diacylglycerol. Fifth, CDP-diacylglycerol--glycerol-3-phosphate 3-phosphatidyltransferase synthesizes phosphatidylglycerophosphate (PGP). Sixth, phosphatidylglycerophosphatase and protein-tyrosine phosphatase dephosphorylates PGP to form phosphatidylglycerol (PG). Last, cardiolipin synthase catalyzes the synthesis of cardiolipin by transferring a phosphatidyl group from a second CDP-diacylglycerol to PG. It requires a divalent metal cation cofactor.

References:
PMID 16678169, PMID 21173190, PMID 22409430, PMID 18238778, PMID 16460752, PMID 24549054, PMID 7772607, PMID 14702039, PMID 17974005